One subsystem of AGORA2 Bacteroides sp 2 1 33B, a genome-scale metabolic model of Bacteroides sp 2 1 33B, version 2.01: 12 reactions and 17 genes.

reaction | equation | compartment | EC | gene rule | PMID
3-deoxy-D-arabino-heptulosonate 7-phosphate synthetase | D-Erythrose 4-phosphate + Water + Phosphoenolpyruvate => 2-Dehydro-3-deoxy-D-arabino-heptonate 7-phosphate + hydrogenphosphate | cytosol | 4.1.2.15 | 469589.3.peg.111 | -
3-dehydroquinate synthase | 2-Dehydro-3-deoxy-D-arabino-heptonate 7-phosphate => 3-Dehydroquinate + hydrogenphosphate | cytosol | 4.2.3.4 | 469589.3.peg.3109 | -
3-dehydroquinate dehydratase, irreversible | 3-Dehydroquinate => 3-Dehydroshikimate + Water | cytosol | 4.2.1.10 | 469589.3.peg.2126 | -
shikimate dehydrogenase | 3-Dehydroshikimate + proton + Nicotinamide adenine dinucleotide phosphate - reduced <=> Nicotinamide adenine dinucleotide phosphate + Shikimate | cytosol | 1.1.1.25 | 469589.3.peg.2538 | -
shikimate kinase | ATP + Shikimate => ADP + proton + Shikimate 5-phosphate | cytosol | 2.7.1.71 | 469589.3.3720_1.peg | -
3-phosphoshikimate 1-carboxyvinyltransferase | Phosphoenolpyruvate + Shikimate 5-phosphate <=> 5-O-(1-Carboxyvinyl)-3-phosphoshikimate + hydrogenphosphate | cytosol | 2.5.1.19 | 469589.3.2243_6.peg | -
chorismate synthase | 5-O-(1-Carboxyvinyl)-3-phosphoshikimate => chorismate + hydrogenphosphate | cytosol | 4.2.3.5 | 469589.3.2658_9.peg | -
chorismate mutase | chorismate => Prephenate | cytosol | 5.4.99.5 | 469589.3.111.peg | -
L-arogenate:2-oxoglutarate aminotransferase | L-Arogenate + Oxaloacetate <=> L-aspartate + Prephenate | cytosol | 2.6.1.57 | 469589.3.112_16_21.peg or 469589.3.112_16_21.peg or 469589.3.1235_17.peg or 469589.3.1271_21.peg or 469589.3.1909_21.peg or 469589.3.2593_21.peg or 469589.3.301_21.peg or 469589.3.566_20.peg | -
prephenate dehydratase | proton + Prephenate => Carbon dioxide + Water + keto-phenylpyruvate | cytosol | 4.2.1.51 | 469589.3.113_13.peg | -
Phenylalanine Transaminase | 2-Oxoglutarate + L-phenylalanine <=> L-glutamate + keto-phenylpyruvate | cytosol | 2.6.1.1, 2.6.1.42, 2.6.1.5, 2.6.1.57, 2.6.1.58, 2.6.1.9 | 469589.3.112_16_21.peg or 469589.3.112_16_21.peg or 469589.3.1235_17.peg or 469589.3.1271_21.peg or 469589.3.1909_21.peg or 469589.3.2593_21.peg or 469589.3.301_21.peg or 469589.3.566_20.peg | -
Phenylpyruvate:Oxygen Oxidoreductase (Hydroxylating, Decarboxylating) | O2 + keto-phenylpyruvate => 2-Hydroxyphenylacetate + Carbon dioxide | cytosol | 1.13.11.27 | 469589.3.peg.3788 | -

Subsystem: Phenylalanine metabolism